model_rhoda_gf2 (baliga-lab/3H11_R12_SynCom): Porphyrin and chlorophyll metabolism
Organism: an organism or community that the file does not name
22 reactions and 15 genes.
The model file names no subsystems; reactions are grouped by the subsystem or pathway that their identifiers have in BiGG, VMH, KEGG or MetaCyc, so a group may be only a fragment of its pathway.

reaction | equation | compartment | EC | gene rule | PMID
Uroporphyrinogen I carboxy-lyase | 4 H+ + UroporphyrinogenI → 4 CO2 + CoproporphyrinogenI | cytosol | 4.1.1.37 | FW510-R12_contig_1_1121 | -
ATP:cob(I)yrinic acid-a,c-diamide Cobeta-adenosyltransferase | ATP + H+ + Cob(I)yrinate diamide → Triphosphate + Adenosyl cobyrinate diamide | cytosol | 2.5.1.17 | FW510-R12_contig_1_1022 or FW510-R12_contig_1_3182 | -
ATP:cob(I)alamin Co-beta-adenosyltransferase | ATP + Cbl ⇌ Calomide + Triphosphate | cytosol | 2.5.1.17 | FW510-R12_contig_1_3182 or FW510-R12_contig_1_1022 | -
5-aminolevulinate hydro-lyase (adding 5-aminolevulinate and cyclizing; porphobilinogen-forming) | 2 5-Aminolevulinate → 2 H2O + H+ + Porphobilinogen | cytosol | 4.2.1.24 | FW510-R12_contig_1_740 | -
porphobilinogen:(4-[2-carboxyethyl]-3-[carboxymethyl]pyrrol-2-yl)methyltransferase (hydrolysing) | H2O + 4 Porphobilinogen → 4 NH3 + Hydroxymethylbilane | cytosol | 2.5.1.61, 4.3.1.8 | FW510-R12_contig_1_3560 | -
Hydroxymethylbilane hydro-lyase(cyclizing) | Hydroxymethylbilane ⇌ H2O + UroporphyrinogenIII | cytosol | 4.2.1.75 | FW510-R12_contig_1_309 | -
Uroporphyrinogen-III carboxy-lyase | 4 H+ + UroporphyrinogenIII → 4 CO2 + CoproporphyrinogenIII | cytosol | 4.1.1.37 | FW510-R12_contig_1_1121 | -
coproporphyrinogen-III:S-adenosyl-L-methionine oxidoreductase(decarboxylating) | 2 S-Adenosyl-L-methionine + CoproporphyrinogenIII → 2 CO2 + 2 L-Methionine + ProtoporphyrinogenIX + 2 5'-Deoxyadenosine | cytosol | 1.3.98.3, 1.3.99.22 | FW510-R12_contig_1_3386 | -
Coproporphyrinogen:oxygen oxidoreductase(decarboxylating) | O2 + 2 H+ + CoproporphyrinogenIII → 2 H2O + 2 CO2 + ProtoporphyrinogenIX | cytosol | 1.3.3.3 | FW510-R12_contig_1_455 | -
S-Adenosyl-L-methionine:uroporphyrin-III C-methyltransferase | NAD + Precorrin 2 ⇌ NADH + 2 H+ + Sirohydrochlorin | cytosol | 1.3.1.76 | FW510-R12_contig_1_1814 | -
S-Adenosyl-L-methionine:uroporphyrin-III C-methyltransferase | 2 H+ + Siroheme ⇌ Sirohydrochlorin + Fe2+ | cytosol | 4.99.1.4 | FW510-R12_contig_1_1814 | -
Fe(II):oxygen oxidoreductase | O2 + 4 H+ + 4 Fe2+ → 2 H2O + 4 fe3 | cytosol | 1.16.3.1 | FW510-R12_contig_1_353 or FW510-R12_contig_1_389 | -
protoheme ferro-lyase (protoporphyrin-forming) | Protoporphyrin + Fe2+ ⇌ Heme + 2 H+ | cytosol | 4.99.1.1 | FW510-R12_contig_1_788 | -
protoheme IX farnesyltransferase | H2O + Heme + Farnesyldiphosphate → PPi + H+ + hemeO | cytosol | 2.5.1.- | FW510-R12_contig_1_265 | -
rxn05121 | hemeO ⇌ hemeA | cytosol | - | FW510-R12_contig_1_264 | -
(S)-4-Amino-5-oxopentanoate 4,5-aminomutase | 5-Aminolevulinate ⇌ L-Glutamate1-semialdehyde | cytosol | 5.4.3.8 | FW510-R12_contig_1_370 | -
ATP:cobinamide Cobeta-adenosyltransferase | ATP + H+ + Cobinamide → Triphosphate + Adenosyl cobinamide | cytosol | 2.5.1.17 | FW510-R12_contig_1_3182 or FW510-R12_contig_1_1022 | -
rxn04413 | GTP + Adenosyl cobinamide → GDP + H+ + Adenosyl cobinamide phosphate | cytosol | 2.7.1.156 | - | -
Adenosyl cobinamide phosphate guanyltransferase | Adenosyl cobinamide phosphate + GTP → Adenosylcobinamide-GDP + PPi + H+ | cytosol | 2.7.7.62 | - | -
Adenosylcobalamin 5'-phosphate synthase | alpha-Ribazole + Adenosylcobinamide-GDP → H+ + GMP + Calomide | cytosol | 2.7.8.26 | - | -
Nicotinate-nucleotide:dimethylbenzimidazole phospho-D-ribosyltransferase | Nicotinate ribonucleotide + Dimethylbenzimidazole → H+ + Niacin + alpha-Ribazole 5'-phosphate | cytosol | 2.4.2.21 | - | -
alpha-ribazole 5-phosphate phosphatase | alpha-Ribazole 5'-phosphate + H2O → alpha-Ribazole + Phosphate | cytosol | 3.1.3.73 | - | -